Thiamine metabolism in Escherichia coli MS 115 1
Subsystem of AGORA2 Escherichia coli MS 115 1, a genome-scale metabolic model of Escherichia coli MS 115 1, version 2.01. It holds 14 reactions and 19 genes.

1. 4-amino-5-hydroxymethyl-2-methylpyrimidine synthetase
   5-amino-1-(5-phospho-D-ribosyl)imidazole + H2O → 4-Amino-5-hydroxymethyl-2-methylpyrimidine + glycolaldehyde + 0.5 O2 + phosphate  (cytosol)
   Genes: HMPREF9540_RS08740
   MetaNetX MNXR80464

2. hydroxymethylpyrimidine kinase (ATP), EC 2.7.1.49
   4-Amino-5-hydroxymethyl-2-methylpyrimidine + ATP → 4-Amino-2-methyl-5-phosphomethylpyrimidine + ADP + H+  (cytosol)
   Genes: HMPREF9540_RS18330
   MetaNetX MNXR2985

3. phosphomethylpyrimidine kinase, EC 2.7.4.7
   4-Amino-2-methyl-5-phosphomethylpyrimidine + ATP → 2-Methyl-4-amino-5-hydroxymethylpyrimidine diphosphate + ADP  (cytosol)
   Genes: 749537.3.866_18.peg
   MetaNetX MNXR69768

4. thiamine-phosphate diphosphorylase, EC 2.5.1.3
   2-Methyl-4-amino-5-hydroxymethylpyrimidine diphosphate + 4-Methyl-5-(2-phosphoethyl)-thiazole + H+ → Diphosphate + Thiamin monophosphate  (cytosol)
   Genes: HMPREF9540_RS08745
   MetaNetX MNXR55960

5. Thiamin Phosphatase, EC 3.1.3.1, 3.1.3.100, 3.1.3.2
   H2O + Thiamin monophosphate → phosphate + Thiamin  (cytosol)
   KEGG R02135; MetaNetX MNXR104823

6. thiamine kinase, EC 2.7.1.89
   ATP + Thiamin → ADP + H+ + Thiamin monophosphate  (cytosol)
   Genes: HMPREF9540_RS11545 or WP_001116565.1

7. thiamine-phosphate kinase, EC 2.7.4.16
   ATP + Thiamin monophosphate → ADP + Thiamine diphosphate  (cytosol)
   Genes: HMPREF9540_RS13755 or WP_000742107.1

8. Thiamine-phosphate diphosphorylase
   2-Methyl-4-amino-5-hydroxymethylpyrimidine diphosphate + 4-Methyl-5-[2-(phosphonooxy)ethyl]-1,3-thiazole-2-carboxylate + 2 H+ ⇌ CO2 + Diphosphate + Thiamin monophosphate  (cytosol)
   Genes: 749537.3.2888_5.peg

9. thiaminase, EC 3.5.99.2
   H2O + Thiamin → 4-Amino-5-hydroxymethyl-2-methylpyrimidine + 4-Methyl-5-(2-hydroxyethyl)-thiazole + H+  (cytosol)
   Genes: HMPREF9540_RS04165 or WP_000766902.1 or WP_001237071.1
   MetaNetX MNXR5106

10. 4-amino-2-methyl-5-phosphomethylpyrimidine synthetase
   5-amino-1-(5-phospho-D-ribosyl)imidazole + H2O + NAD+ → 4-Amino-2-methyl-5-phosphomethylpyrimidine + 2 Formate + 3 H+ + NADH  (cytosol)
   MetaNetX MNXR68362

11. 4-amino-2-methyl-5-phosphomethylpyrimidine synthetase
   5-amino-1-(5-phospho-D-ribosyl)imidazole + S-Adenosyl-L-methionine → 4-Amino-2-methyl-5-phosphomethylpyrimidine + carbon monoxide + 5-Deoxyadenosine + Formate + 2 H+ + L-methionine  (cytosol)
   Genes: 749537.3.2889_16.peg

12. tRNA uracil 4-sulfurtransferase
   Adenylyl-[ThiS protein] + S-sulfanylcysteine-[IscS protein] + NADPH ⇌ AMP + HS-[IscS protein] + NADP+ + Thiocarboxy-[ThiS protein]  (cytosol)
   Genes: 749537.3.1886_21.peg

13. Thiazole synthase
   1-deoxy-D-xylulose 5-phosphate + Iminoglycine + Thiocarboxy-[ThiS protein] ⇌ 2-[(2R,5Z)-2-Carboxy-4-methylthiazol-5(2H)-ylidene]ethyl phosphate + 2 H2O + H+ + [ThiS protein]  (cytosol)
   Genes: 749537.3.2885.peg

14. thiazole phosphate synthesis
   ATP + L-cysteine + 1-deoxy-D-xylulose 5-phosphate + L-tyrosine → 4-Hydroxy-benzyl alcohol + 4-Methyl-5-(2-phosphoethyl)-thiazole + L-alanine + AMP + CO2 + H2O + H+ + Diphosphate  (cytosol)
   Genes: unknown gene and HMPREF9540_RS08750 and unknown gene and HMPREF9540_RS08755 and WP_000577988.1 and HMPREF9540_RS08760
   MetaNetX MNXR69971

Genes: HMPREF9540_RS08740, 749537.3.2889_16.peg, 749537.3.2885.peg, HMPREF9540_RS18330, 749537.3.866_18.peg, 749537.3.1886_21.peg, HMPREF9540_RS08750, HMPREF9540_RS08755, WP_000577988.1, HMPREF9540_RS08760, HMPREF9540_RS11545, WP_001116565.1, HMPREF9540_RS04165, WP_000766902.1, WP_001237071.1, HMPREF9540_RS13755, WP_000742107.1, HMPREF9540_RS08745, 749537.3.2888_5.peg